# Folate biosynthesis - Devosia sp. I507
KEGG pathway dei00790
Organism: Devosia sp. I507 (Prokaryotes > Bacteria > Alphaproteobacteria > Devosia)
The steps and any description are KEGG's general ones. This genome's genes are matched to them by orthology.
Class: Metabolism > Metabolism of cofactors and vitamins

Tetrahydrofolate biosynthesis, GTP => THF (module M00126, complete in this genome):
Step 1: GTP => Formamidopyrimidine nucleoside triphosphate. GTP + H2O <=> Formamidopyrimidine nucleoside triphosphate (R00428, EC 3.5.4.16). Catalysed by GTP cyclohydrolase IA: folE (C4375_15915).
Step 2: Formamidopyrimidine nucleoside triphosphate => 2,5-Diaminopyrimidine nucleoside triphosphate. Formamidopyrimidine nucleoside triphosphate + H2O <=> 2,5-Diaminopyrimidine nucleoside triphosphate + Formate (R05046, EC 3.5.4.16). Catalysed by GTP cyclohydrolase IA: folE.
Step 3: 2,5-Diaminopyrimidine nucleoside triphosphate <=> 2,5-Diamino-6-(5'-triphosphoryl-3',4'-trihydroxy-2'-oxopentyl)-amino-4-oxopyrimidine (R05048, EC 3.5.4.16). Catalysed by GTP cyclohydrolase IA: folE.
Step 4: 2,5-Diamino-6-(5'-triphosphoryl-3',4'-trihydroxy-2'-oxopentyl)-amino-4-oxopyrimidine => 7,8-Dihydroneopterin 3'-triphosphate. 7,8-Dihydroneopterin 3'-triphosphate + H2O <=> 2,5-Diamino-6-(5'-triphosphoryl-3',4'-trihydroxy-2'-oxopentyl)-amino-4-oxopyrimidine (R04639, EC 3.5.4.16). Catalysed by GTP cyclohydrolase IA: folE.
Step 5: 7,8-Dihydroneopterin 3'-triphosphate => Dihydroneopterin phosphate. Reaction R04638. No gene is listed for this step.
Step 6: Dihydroneopterin phosphate => 7,8-Dihydroneopterin. Reaction R04621. No gene is listed for this step.
- Alternative to steps 5-6: 7,8-Dihydroneopterin 3'-triphosphate => 7,8-Dihydroneopterin. 7,8-Dihydroneopterin 3'-triphosphate + 3 H2O <=> 7,8-Dihydroneopterin + 3 Orthophosphate (R04620, EC 3.1.3.1). Catalysed by alkaline phosphatase D: C4375_07020.
Step 7: 7,8-Dihydroneopterin => 6-(Hydroxymethyl)-7,8-dihydropterin. 7,8-Dihydroneopterin <=> Glycolaldehyde + 6-(Hydroxymethyl)-7,8-dihydropterin (R03504, EC 4.1.2.25). Catalysed by 7,8-dihydroneopterin aldolase/epimerase/oxygenase: folB (C4375_16880).
Step 8: 6-(Hydroxymethyl)-7,8-dihydropterin => 6-Hydroxymethyl-7,8-dihydropterin diphosphate. ATP + 6-(Hydroxymethyl)-7,8-dihydropterin <=> AMP + 6-Hydroxymethyl-7,8-dihydropterin diphosphate (R03503, EC 2.7.6.3). Catalysed by 2-amino-4-hydroxy-6-hydroxymethyldihydropteridine diphosphokinase: folK (C4375_16875).
Step 9: From the product of step 7: 6-(Hydroxymethyl)-7,8-dihydropterin => Dihydropteroate. 6-(Hydroxymethyl)-7,8-dihydropterin + 4-Aminobenzoate <=> Dihydropteroate + H2O (R03066, EC 2.5.1.15). Catalysed by dihydropteroate synthase: folP (C4375_16885).
Step 10: From the product of step 8: 6-Hydroxymethyl-7,8-dihydropterin diphosphate => Dihydropteroate. 6-Hydroxymethyl-7,8-dihydropterin diphosphate + 4-Aminobenzoate <=> Diphosphate + Dihydropteroate (R03067, EC 2.5.1.15). Catalysed by dihydropteroate synthase: folP.
Step 11: Dihydropteroate => Dihydrofolate. ATP + Dihydropteroate + L-Glutamate <=> ADP + Orthophosphate + Dihydrofolate (R02237, EC 6.3.2.12, 6.3.2.17). Catalysed by dihydrofolate synthase / folylpolyglutamate synthase: C4375_07265.
Step 12: Dihydrofolate <=> Tetrahydrofolate. Tetrahydrofolate + NAD+ <=> Dihydrofolate + NADH + H+ (R00936, EC 1.5.1.3). Catalysed by dihydrofolate reductase: C4375_14905. Alternatively: Tetrahydrofolate + NADP+ <=> Dihydrofolate + NADPH + H+ (R00939, EC 1.5.1.3). Catalysed by dihydrofolate reductase: C4375_14905.

PreQ1 biosynthesis, GTP => 7-Aminomethyl-7-deazaguanine (module M00988, complete in this genome):
Step 1: GTP => Formamidopyrimidine nucleoside triphosphate. Reaction R00428 (folE), as in step 1 of module M00126.
Step 2: Formamidopyrimidine nucleoside triphosphate => 2,5-Diaminopyrimidine nucleoside triphosphate. Reaction R05046 (folE), as in step 2 of module M00126.
Step 3: 2,5-Diaminopyrimidine nucleoside triphosphate => 2,5-Diamino-6-(5'-triphosphoryl-3',4'-trihydroxy-2'-oxopentyl)-amino-4-oxopyrimidine. Reaction R05048 (folE), as in step 3 of module M00126.
Step 4: 2,5-Diamino-6-(5'-triphosphoryl-3',4'-trihydroxy-2'-oxopentyl)-amino-4-oxopyrimidine => 7,8-Dihydroneopterin 3'-triphosphate. Reaction R04639 (folE), as in step 4 of module M00126.
Step 5: 7,8-Dihydroneopterin 3'-triphosphate => 6-Carboxy-5,6,7,8-tetrahydropterin. 7,8-Dihydroneopterin 3'-triphosphate + H2O <=> 6-Carboxy-5,6,7,8-tetrahydropterin + Acetaldehyde + Triphosphate (R09959, EC 4.1.2.50). Catalysed by 6-pyruvoyltetrahydropterin/6-carboxytetrahydropterin synthase: queD (C4375_11545).
Step 6: 6-Carboxy-5,6,7,8-tetrahydropterin => 7-Carboxy-7-carbaguanine. 6-Carboxy-5,6,7,8-tetrahydropterin <=> 7-Carboxy-7-carbaguanine + Ammonia (R10002, EC 4.3.99.3). Catalysed by 7-carboxy-7-deazaguanine synthase: queE (C4375_11540).
Step 7: 7-Carboxy-7-carbaguanine => 7-Cyano-7-carbaguanine. 2 ATP + Ammonia + 7-Carboxy-7-carbaguanine <=> 2 AMP + 2 Diphosphate + 7-Cyano-7-carbaguanine (R09978, EC 6.3.4.20). Catalysed by 7-cyano-7-deazaguanine synthase: queC (C4375_11550).
Step 8: 7-Cyano-7-carbaguanine => 7-Aminomethyl-7-carbaguanine. 7-Aminomethyl-7-carbaguanine + 2 NADP+ <=> 7-Cyano-7-carbaguanine + 2 NADPH + 2 H+ (R07605, EC 1.7.1.13). Catalysed by 7-cyano-7-deazaguanine reductase: C4375_11600.

Molybdenum cofactor biosynthesis, GTP => molybdenum cofactor (module M00880, complete in this genome):
Step 1: GTP => (8S)-3',8-Cyclo-7,8-dihydroguanosine 5'-triphosphate. GTP + S-Adenosyl-L-methionine + Reduced acceptor <=> (8S)-3',8-Cyclo-7,8-dihydroguanosine 5'-triphosphate + 5'-Deoxyadenosine + L-Methionine + Acceptor (R09394, EC 4.1.99.22). Catalysed by GTP 3',8-cyclase: C4375_01105.
Step 2: (8S)-3',8-Cyclo-7,8-dihydroguanosine 5'-triphosphate => Precursor Z. (8S)-3',8-Cyclo-7,8-dihydroguanosine 5'-triphosphate + H2O <=> Precursor Z + Diphosphate (R11372, EC 4.6.1.17). Catalysed by cyclic pyranopterin monophosphate synthase: moaC (C4375_18005).
Step 3: Precursor Z => Molybdopterin. Precursor Z + 2 Thiocarboxy-[sulfur-carrier protein] <=> Molybdopterin + 2 Sulfur-carrier protein (R09395, EC 2.8.1.12). Catalysed by molybdopterin synthase catalytic subunit: C4375_13515.
Step 4: Molybdopterin => Adenylated molybdopterin. ATP + Molybdopterin <=> Diphosphate + Adenylated molybdopterin (R09726, EC 2.7.7.75). Catalysed by molybdopterin adenylyltransferase: moaB (C4375_02665).
Step 5: Adenylated molybdopterin => Molybdoenzyme molybdenum cofactor. Adenylated molybdopterin + Molybdate <=> Molybdoenzyme molybdenum cofactor + AMP + H2O (R09735, EC 2.10.1.1). Catalysed by molybdopterin molybdotransferase: C4375_18010.

Further reactions:
- GTP => 2,5-Diamino-6-(5-phospho-D-ribosylamino)pyrimidin-4(3H)-one. GTP + 4 H2O <=> Formate + 2,5-Diamino-6-(5-phospho-D-ribosylamino)pyrimidin-4(3H)-one + 2 Orthophosphate (R00425, EC 3.5.4.25). Catalysed by 3,4-dihydroxy 2-butanone 4-phosphate synthase / GTP cyclohydrolase II: C4375_00595, C4375_11610.
- 7,8-Dihydroneopterin 3'-triphosphate => 6-Pyruvoyltetrahydropterin. 7,8-Dihydroneopterin 3'-triphosphate <=> 6-Pyruvoyltetrahydropterin + Triphosphate (R04286, EC 4.2.3.12). Catalysed by 6-pyruvoyltetrahydropterin/6-carboxytetrahydropterin synthase: queD.
- 7,8-Dihydroneopterin => 7,8-Dihydroxanthopterin. 7,8-Dihydroneopterin + Oxygen <=> 7,8-Dihydroxanthopterin + Formate + Glycolaldehyde (R11037, EC 1.13.11.81). Catalysed by 7,8-dihydroneopterin aldolase/epimerase/oxygenase: folB.
- 7,8-Dihydroneopterin <=> 7,8-Dihydromonapterin (R11073, EC 5.1.99.8). Catalysed by 7,8-dihydroneopterin aldolase/epimerase/oxygenase: folB.
- Dihydrofolate <=> Folate. Dihydrofolate + NAD+ <=> Folate + NADH + H+ (R02235, EC 1.5.1.3). Catalysed by dihydrofolate reductase: C4375_14905.
- Folate => Tetrahydrofolate. Tetrahydrofolate + 2 NAD+ <=> Folate + 2 NADH + 2 H+ (R00937, EC 1.5.1.3). Catalysed by dihydrofolate reductase: C4375_14905.
- Tetrahydrofolate <=> THF-L-glutamate. ATP + Tetrahydrofolate + L-Glutamate <=> ADP + Orthophosphate + THF-L-glutamate (R00942, EC 6.3.2.17). Catalysed by dihydrofolate synthase / folylpolyglutamate synthase: C4375_07265.
- Folate => Tetrahydrofolate. Tetrahydrofolate + 2 NADP+ <=> Folate + 2 NADPH + 2 H+ (R00940, EC 1.5.1.3). Catalysed by dihydrofolate reductase: C4375_14905.
- Dihydrofolate <=> Folate. Dihydrofolate + NADP+ <=> Folate + NADPH + H+ (R02236, EC 1.5.1.3). Catalysed by dihydrofolate reductase: C4375_14905.
- 4a-Hydroxytetrahydrobiopterin => Dihydrobiopterin. 4a-Hydroxytetrahydrobiopterin <=> Dihydrobiopterin + H2O (R04734, EC 4.2.1.96). Catalysed by 4a-hydroxytetrahydrobiopterin dehydratase: C4375_09180.
- 7,8-Dihydrobiopterin => Tetrahydrobiopterin. Tetrahydrobiopterin + NADP+ <=> 7,8-Dihydrobiopterin + NADPH + H+ (R11765, EC 1.5.1.3). Catalysed by dihydrofolate reductase: C4375_14905.
- Molybdoenzyme molybdenum cofactor => Guanylyl molybdenum cofactor. Molybdoenzyme molybdenum cofactor + GTP <=> Guanylyl molybdenum cofactor + Diphosphate (R11581, EC 2.7.7.77). Catalysed by molybdenum cofactor guanylyltransferase: C4375_18630.
- Chorismate => 4-Amino-4-deoxychorismate. Chorismate + L-Glutamine <=> 4-Amino-4-deoxychorismate + L-Glutamate (R01716, EC 2.6.1.85). Catalysed by para-aminobenzoate synthetase / 4-amino-4-deoxychorismate lyase: pabB (C4375_07760).
- 4-Amino-4-deoxychorismate => 4-Aminobenzoate. 4-Amino-4-deoxychorismate <=> 4-Aminobenzoate + Pyruvate (R05553, EC 4.1.3.38). Catalysed by para-aminobenzoate synthetase / 4-amino-4-deoxychorismate lyase: pabB.
- THF-polyglutamate <=> THF-polyglutamate. ATP + THF-polyglutamate(n) + L-Glutamate <=> ADP + Orthophosphate + THF-polyglutamate(n+1) (R04241, EC 6.3.2.17). Catalysed by dihydrofolate synthase / folylpolyglutamate synthase: C4375_07265.

Compounds on the reference map, across all species:
GTP; Tetrahydrofolate; 5-Phospho-alpha-D-ribose 1-diphosphate; 4-Hydroxybenzoate; Chorismate; Glycolaldehyde; Dihydrobiopterin; Tetrahydrobiopterin; Dihydrofolate; Folate; 4-Aminobenzoate; Sepiapterin; Dihydropteroate; 5,6,7,8-Tetrahydromethanopterin; 6-(Hydroxymethyl)-7,8-dihydropterin; 2,5-Diamino-6-(5-phospho-D-ribosylamino)pyrimidin-4(3H)-one; Pyrimidodiazepine; 7,8-Dihydrobiopterin; THF-polyglutamate; 6-Pyruvoyltetrahydropterin; 6-Lactoyl-5,6,7,8-tetrahydropterin; 6-Hydroxymethyl-7,8-dihydropterin diphosphate; 7,8-Dihydroneopterin; 7,8-Dihydroneopterin 3'-triphosphate; Formamidopyrimidine nucleoside triphosphate; 2,5-Diaminopyrimidine nucleoside triphosphate; Molybdopterin; Dihydroneopterin phosphate; Neopterin; 7,8-Dihydromethanopterin; 2,5-Diamino-6-(5'-triphosphoryl-3',4'-trihydroxy-2'-oxopentyl)-amino-4-oxopyrimidine; Biopterin; THF-L-glutamate; 4-Amino-4-deoxychorismate; 4a-Hydroxytetrahydrobiopterin; 7-Cyano-7-carbaguanine; 7-Aminomethyl-7-carbaguanine; Molybdoenzyme molybdenum cofactor; Precursor Z; Tetrahydrosarcinapterin; Adenylated molybdopterin; Guanylyl molybdenum cofactor; 6-Carboxy-5,6,7,8-tetrahydropterin; 7-Carboxy-7-carbaguanine; L-threo-Tetrahydrobiopterin; 4-(beta-D-Ribofuranosyl)aniline 5'-phosphate; N-[(7,8-Dihydropterin-6-yl)methyl]-4-(beta-D-ribofuranosyl)aniline 5'-phosphate; 7,8-Dihydroneopterin 2'-phosphate; 7,8-Dihydroneopterin 2',3'-cyclic phosphate; 5,6,7,8-Tetrahydromonapterin; 7,8-Dihydromonapterin; 7,8-Dihydroxanthopterin; 7,8-Dihydromonapterin 3'-triphosphate; 4-(beta-D-Ribofuranosyl)phenol 5'-phosphate; (8S)-3',8-Cyclo-7,8-dihydroguanosine 5'-triphosphate; Cytidylyl molybdenum cofactor; Thio-molybdenum cofactor; 6-(1'-Hydroxy-2'-oxopropyl)-tetrahydropterin

Modules complete in this genome:
- Tetrahydrofolate biosynthesis, GTP => THF (M00126)
- Molybdenum cofactor biosynthesis, GTP => molybdenum cofactor (M00880)
- PreQ1 biosynthesis, GTP => 7-Aminomethyl-7-deazaguanine (M00988)

Related pathways:
- Purine metabolism; Benzoate degradation; Phenylalanine, tyrosine and tryptophan biosynthesis; One carbon pool by folate; Methane metabolism
